KBase model GCF_001444405.1: Sulfur metabolism
Organism: Pseudoalteromonas phenolica
4 reactions and 4 genes.
The model file names no subsystems; reactions are grouped by the subsystem or pathway that their identifiers have in BiGG, VMH, KEGG or MetaCyc, so a group may be only a fragment of its pathway.

1. AMP,sulfite:thioredoxin-disulfide oxidoreductase(adenosine-5'-phosphosulfate-forming), EC 1.8.4.10
   APS + trdrd → AMP + H+ + Sulfite + trdox  (cytosol)
   Genes: PP2015_RS00565

2. thiosulfate:cyanide sulfurtranserase, EC 2.8.1.1
   HCN + H2S2O3 ⇌ H+ + Sulfite + Thiocyanate  (cytosol)
   Genes: PP2015_RS03660

3. hydrogen-sulfide:NADP+ oxidoreductase, EC 1.8.1.2, 1.8.2.2
   3 H2O + 3 NADP + H2S ⇌ 3 NADPH + 3 H+ + Sulfite  (cytosol)
   Genes: PP2015_RS00560 and PP2015_RS00555

4. adenosine 3',5'-bisphosphate,sulfite:oxidized-thioredoxin oxidoreductase (3'-phosphoadenosine-5'-phosphosulfate -forming), EC 1.8.4.8
   3-phosphoadenylylsulfate + trdrd → Adenosine 3-5-bisphosphate + H+ + Sulfite + trdox  (cytosol)
   Genes: PP2015_RS00565

Genes: PP2015_RS00565, PP2015_RS03660, PP2015_RS00560, PP2015_RS00555